Sulfur cycle - Thermococcus eurythermalis
KEGG pathway teu01320
Organism: Thermococcus eurythermalis (Prokaryotes > Archaea > Methanobacteriota > Thermococcus)
Derived from the reference map by orthology, which does not show that the pathway is active here.
Class: Pathway map

Sulfur is one of the six most common chemical elements CHNOPS that constitute living organisms. This map shows a biogeochemical cycle of sulfur compounds and how different microorganisms are responsible for chemical transformations under different environments including atmospheric, hydrospheric and lithospheric environments. Details of chemical reactions and responsible enzymes are shown in map00920 for Sulfur metabolism. Here chemical transformations are represented by KEGG modules, including sulfur reduction from elemental sulfur to hydrogen sulfide by sulfur-reducing bacteria and archaea, sulfide oxidation from hydrogen sulfide to elemental sulfur by sulfur-oxidizing phototrophs, sulfur oxidataion from thiosulfate to sulfate by sulfur-oxidizing chemotrophs, dissimilatory sulfate reduction by sulfate-reducing bacteria and archaea, and assimilatory sulfate reduction by both prokaryotes and eukaryotes excluding animals.

## Reactions
3'-Phosphoadenylyl sulfate => Sulfite. Thioredoxin + 3'-Phosphoadenylyl sulfate <=> Thioredoxin disulfide + Sulfite + Adenosine 3',5'-bisphosphate (R02021, EC 1.8.4.8). Catalysed by phosphoadenosine phosphosulfate reductase: TEU_09035.
Links Hydrogen sulfide and Sulfur. Hydrogen sulfide + NAD+ <=> Sulfur + NADH + H+ (R10419, EC 1.8.1.18). Catalysed by CoA-dependent NAD(P)H sulfur oxidoreductase: TEU_06045.
Links Hydrogen sulfide and Sulfur. Hydrogen sulfide + NADP+ <=> Sulfur + NADPH + H+ (R10438, EC 1.8.1.18). Catalysed by CoA-dependent NAD(P)H sulfur oxidoreductase: TEU_06045.

## Modules complete in this genome
Sulfur reduction, sulfur => sulfide (M00986)
